Glycine, serine, alanine, and threonine metabolism in Weissella confusa LBAE C39-2
Subsystem of AGORA 1.03 Weissella confusa LBAE C39-2, a genome-scale metabolic model of Weissella confusa LBAE C39-2. It holds 9 reactions and 9 genes.

1. aspartate kinase, irreversible
   L-aspartate(1-) + ATP -> 4-Phospho-L-aspartate + ADP  (cytosol)
   Genes: 1127131.3.peg.847

2. aspartate-semialdehyde dehydrogenase, EC 1.2.1.11
   L-Aspartate 4-semialdehyde + NADP+ + phosphate <-> 4-Phospho-L-aspartate + H+ + NADPH  (cytosol)
   Genes: 1127131.3.peg.839

3. choline dehydrogenase, EC 1.1.1, 1.1.1.1
   Choline + NAD+ -> betaine aldehyde + H+ + NADH  (cytosol)
   Genes: g.24438.CDS.1529 or g.24438.CDS.958 or g.24438.CDS.1945

4. glycine cleavage complex, EC 2.1.2.10
   S-Aminomethyldihydrolipoylprotein + 5,6,7,8-Tetrahydrofolate -> Dihydrolipolprotein + 5,10-Methylenetetrahydrofolate + Ammonium  (cytosol)
   Genes: g.24438.CDS.850

5. Glycine Hydroxymethyltransferase, Reversible, EC 2.1.2.1
   L-serine + 5,6,7,8-Tetrahydrofolate <-> Glycine + H2O + 5,10-Methylenetetrahydrofolate  (cytosol)
   Genes: 1127131.3.peg.388

6. homoserine dehydrogenase (NADH)
   L-homoserine + NAD+ <-> L-Aspartate 4-semialdehyde + H+ + NADH  (cytosol)

7. homoserine kinase, EC 2.7.1.39
   ATP + L-homoserine -> ADP + H+ + O-phosphonato-L-homoserine(2-)  (cytosol)
   Genes: 1127131.3.peg.850

8. Threonine Synthase, EC 4.2.3.1
   H2O + O-phosphonato-L-homoserine(2-) -> phosphate + L-threonine  (cytosol)

9. 3-Phospho-D-glycerateNAD+ 2-oxidoreductase
   3-Phospho-D-glycerate + NAD+ <-> 3-phosphonatooxypyruvate(3-) + H+ + NADH  (cytosol)
   Genes: 1127131.3.peg.708

Genes: 1127131.3.peg.839, 1127131.3.peg.847, g.24438.CDS.1529, g.24438.CDS.958, g.24438.CDS.1945, g.24438.CDS.850, 1127131.3.peg.388, 1127131.3.peg.850, 1127131.3.peg.708